One subsystem of Generated by homology with MetaCyc database (JunGeng/Microbiota-D3), a genome-scale metabolic model of Thomasclavelia ramosa DSM 1402: 3 reactions and 4 genes.

1. acetyl-CoA carboxyltransferase;acetyl-CoA carboxylase;acetyl-CoA carboxytransferase;acetyl/propionyl-coa carboxylase alpha chain;Biotin carboxylase;acetyl CoA carboxytransferase, EC 2.1.3.15
   acetyl-CoA + a [BCCP dimer]-N6-carboxybiotinyl-L-lysine => malonyl-CoA + a [BCCP dimer]-N6-biotinyl-L-lysine  (system)
   Genes: I6I62_RS11255 [WP_003538991.1] or accD [WP_003538994.1]

2. malonyl CoA-acyl carrier protein transacylase;[acyl-carrier-protein] S-malonyltransferase;[acp] S-malonyltransferase;malonyl-CoA:ACP transacylase;[acyl-carrier protein] S-malonyltransferase;malonyl CoA-acyl carrier protein transacylase, mitochondrial;malonyl-CoA:[acyl-carrier protein] S-malonyltransferase, EC 2.3.1.86, 2.3.1.85, 2.3.1.39
   Acyl carrier protein + malonyl-CoA => coenzyme A + Malonyl-acyl-carrierprotein-  (system)
   Genes: WP_003538985.1
   KEGG R01626

3. acetoacyl-[acp] synthase;beta-ketoacyl-ACP synthase;beta-ketoacyl-[acp] synthase;beta-ketoacyl-[acyl-carrier-protein] synthase, EC 2.3.1.180
   acetyl-CoA + Malonyl-acyl-carrierprotein- + H+ => Acetoacetyl-ACP + CO2 + coenzyme A  (system)
   Genes: WP_003538988.1
   Rhea 12083

Genes: I6I62_RS11255, accD, WP_003538985.1, WP_003538988.1

Subsystem: fatty acid biosynthesis initiation I